Cofactor and Prosthetic Group Metabolism in an organism or community that the file does not name
Subsystem of SRR9220442.asm1 (Gibbons-Lab/2021_microbiome_course_data), a genome-scale metabolic model of an organism or community that the file does not name. It holds 16 reactions and 16 genes.
The model file names no subsystems; reactions are grouped by the subsystem or pathway that their identifiers have in BiGG, VMH, KEGG or MetaCyc, so a group may be only a fragment of its pathway.

- 4-(cytidine 5'-diphospho)-2-C-methyl-D-erythritol + ATP -> 2-phospho-4-(cytidine 5'-diphospho)-2-C-methyl-D-erythritol + ADP + H+ in the cytosol. 4-(cytidine 5'-diphospho)-2-C-methyl-D-erythritol kinase, encoded by k141_18_6.
- ATP + Dephospho-CoA -> ADP + CoA + H+ in the cytosol. Dephospho-CoA kinase, encoded by k141_17_235.
- ATP + GTP -> AMP + Guanosine 3'-diphosphate 5'-triphosphate + H+ in the cytosol. ATP:GTP 3'-diphosphotransferase (EC 2.7.6.5), encoded by k141_11_35 or k141_11_65.
- 4-Amino-5-hydroxymethyl-2-methylpyrimidine + ATP -> 4-Amino-2-methyl-5-phosphomethylpyrimidine + ADP + H+ in the cytosol. Hydroxymethylpyrimidine kinase (ATP), encoded by k141_11_184.
- ATP + H+ + Lipoate -> Lipoyl-AMP + Diphosphate in the cytosol. Lipoate-ATP adenylate transferase, encoded by k141_8_50.
- ATP + NAD+ -> ADP + NADP+ + H+ in the cytosol. NAD kinase, encoded by k141_17_500.
- D-4'-Phosphopantothenate + CTP + L-Cysteine -> N-((R)-4-Phosphopantothenoyl)-L-cysteine + CMP + Diphosphate + H+ in the cytosol. Phosphopantothenate-cysteine ligase, encoded by k141_17_10.
- ATP + Pyridoxal -> ADP + Pyridoxal 5'-phosphate + H+ in the cytosol. Pyridoxal kinase, encoded by k141_11_184.
- ATP + Riboflavin C17H20N4O6 -> ADP + FMN C17H19N4O9P + H+ in the cytosol. Riboflavin kinase, encoded by k141_18_395.
- ATP + FMN C17H19N4O9P + H+ -> FAD + Diphosphate in the cytosol. FMN adenylyltransferase, encoded by k141_18_395.
- Fe2+ + Staphyloferrin A <-> Iron bound extracellular staphyloferrin A in the extracellular space. Staphyloferrin A Mediated Iron Acquisition, encoded by k141_17_231.
- Fe2+ + Staphyloferrin B <-> Iron bound extracellular staphyloferrin B in the extracellular space. Staphyloferrin B Mediated Iron Acquisition, encoded by k141_17_231.
- Hydrogen peroxide + Reduced thioredoxin -> 2 H2O + Oxidized thioredoxin in the cytosol. Hydrogen peroxide reductase (thioredoxin) (EC 1.11.1.15, 1.11.1.16), encoded by k141_10_1 or k141_17_489 or k141_8_41 or (k141_10_1 and k141_10_2) or (k141_10_1 and k141_8_41).
- GcvH N6-(lipoyl)lysine + Glycine + H+ -> CO2 + S-Aminomethyldihydrolipoylprotein (gcvH) in the cytosol. Glycine-cleavage complex, encoded by k141_8_45.
- S-Aminomethyldihydrolipoylprotein (gcvH) + 5,6,7,8-Tetrahydrofolate -> Dihydrolipolprotein (gcvH) + 5,10-Methylenetetrahydrofolate + Ammonium in the cytosol. Glycine cleavage complex, encoded by k141_8_45.
- Dihydrolipolprotein (gcvH) + NAD+ <-> GcvH N6-(lipoyl)lysine + H+ + NADH in the cytosol. Glycine-cleavage complex, encoded by k141_17_533 and k141_8_45.

Genes: k141_18_6, k141_17_235, k141_18_395, k141_8_45, k141_17_533, k141_11_35, k141_11_65, k141_11_184, k141_8_50, k141_17_500, k141_17_10, k141_17_231, k141_10_1, k141_17_489, k141_8_41, k141_10_2